AGORA2 Actinobacillus pleuropneumoniae L20: Transport, periplasmatic (part 1 of 2)
Organism: Actinobacillus pleuropneumoniae L20
292 reactions.

reaction | equation | compartment | EC | gene rule | PMID
2DMMQ8tex: 2-Demethylmenaquinone 8 diffusion extracellular to periplasm | 2-Demethylmenaquinone 8 [extracellular space] <-> 2-Demethylmenaquinone 8 [periplasm] | several | - | - | -
2DMMQ8abcpp: 2-Demethylmenaquinone 8 uptake via ABC transporter, periplasmatic | 2-Demethylmenaquinone 8 [periplasm] + ATP [cytosol] + H2O [cytosol] -> 2-Demethylmenaquinone 8 [cytosol] + ADP [cytosol] + H+ [cytosol] + phosphate [cytosol] | several | - | - | -
34DHPHEtex: L-dopa diffusion extracellular to periplasm | L-dopa [extracellular space] <-> L-dopa [periplasm] | several | - | - | -
34DHPHEt2pp: L-Dopa transport in via proton symport, periplasmatic | L-dopa [periplasm] + H+ [periplasm] -> L-dopa [cytosol] + H+ [cytosol] | several | - | - | -
3MOPtex: 3-methyl-2-oxopentanoate diffusion extracellular to periplasm | 3-methyl-2-oxopentanoate [extracellular space] <-> 3-methyl-2-oxopentanoate [periplasm] | several | - | - | -
3MOPt2rpp: 3-Methyl-2-oxopentanoate transport via proton symport reversible, periplasmatic | 3-methyl-2-oxopentanoate [periplasm] + H+ [periplasm] <-> 3-methyl-2-oxopentanoate [cytosol] + H+ [cytosol] | several | - | - | -
4ABZtex: 4-Aminobenzoate diffusion extracellular to periplasm | 4-Aminobenzoate [extracellular space] <-> 4-Aminobenzoate [periplasm] | several | - | - | -
4ABZt2pp: 4-aminobenzoic acid transport via proton symport, periplasmatic | 4-Aminobenzoate [periplasm] + H+ [periplasm] -> 4-Aminobenzoate [cytosol] + H+ [cytosol] | several | - | - | -
5FURAtex: 5-Fluorouracil diffusion extracellular to periplasm | 5-Fluorouracil [extracellular space] <-> 5-Fluorouracil [periplasm] | several | - | - | -
5FURAtpp: 5-Fluorouracil transport via Faciliated Diffusion, periplasmatic | 5-Fluorouracil [periplasm] <-> 5-Fluorouracil [cytosol] | several | - | - | -
5HTRPtex: 5-hydroxy-L-tryptophan diffusion extracellular to periplasm | 5-hydroxy-L-tryptophan [extracellular space] <-> 5-hydroxy-L-tryptophan [periplasm] | several | - | - | -
5HTRPt2pp: L-Dopa transport in via proton symport, periplasmatic | 5-hydroxy-L-tryptophan [periplasm] + H+ [periplasm] -> 5-hydroxy-L-tryptophan [cytosol] + H+ [cytosol] | several | - | - | -
ACALDtex: acetaldehyde diffusion extracellular to periplasm | Acetaldehyde [extracellular space] <-> Acetaldehyde [periplasm] | several | - | - | -
ACALDtpp: Acetaldehyde Reversible Transport, periplasmatic | Acetaldehyde [periplasm] <-> Acetaldehyde [cytosol] | several | - | - | -
ACGAMtex: N-acetyl-D-glucosamine diffusion extracellular to periplasm | N-acetyl-D-glucosamine [extracellular space] <-> N-acetyl-D-glucosamine [periplasm] | several | - | - | -
ACGAptspp: N-Acetyl-D-glucosamine transport via PEP:Pyr PTS, periplasmatic | N-acetyl-D-glucosamine [periplasm] + Phosphoenolpyruvate [cytosol] -> N-acetyl-D-glucosamine 6-phosphate(2-) [cytosol] + Pyruvate [cytosol] | several | - | - | -
ACNAMtex: N-acetylneuraminate diffusion extracellular to periplasm | N-acetylneuraminate [extracellular space] <-> N-acetylneuraminate [periplasm] | several | - | - | -
ACNAMabcpp: N-acetylneuraminic acid uptake via ABC transporter, periplasmatic | N-acetylneuraminate [periplasm] + ATP [cytosol] + H2O [cytosol] -> N-acetylneuraminate [cytosol] + ADP [cytosol] + H+ [cytosol] + phosphate [cytosol] | several | - | - | -
ACtex: acetate diffusion extracellular to periplasm | Acetate [extracellular space] <-> Acetate [periplasm] | several | - | - | -
ACtrpp: acetate transporter, periplasmatic | Acetate [periplasm] <-> Acetate [cytosol] | several | - | - | -
ADOCBLtex: Adenosylcobalamin diffusion extracellular to periplasm | Adenosylcobalamin [extracellular space] <-> Adenosylcobalamin [periplasm] | several | - | - | -
ADOCBLabcpp: Adenosylcobalamin transport via ABC system, periplasmatic | Adenosylcobalamin [periplasm] + ATP [cytosol] + H2O [cytosol] -> Adenosylcobalamin [cytosol] + ADP [cytosol] + H+ [cytosol] + phosphate [cytosol] | several | - | - | -
AKGtex: 2-Oxoglutarate diffusion extracellular to periplasm | 2-Oxoglutarate [extracellular space] <-> 2-Oxoglutarate [periplasm] | several | - | - | -
AKGt2rpp: 2-oxoglutarate reversible transport via symport, periplasmatic | 2-Oxoglutarate [periplasm] + H+ [periplasm] <-> 2-Oxoglutarate [cytosol] + H+ [cytosol] | several | - | - | -
ALAASPtex: L-alanyl-L-aspartate diffusion extracellular to periplasm | L-alanyl-L-aspartate [extracellular space] <-> L-alanyl-L-aspartate [periplasm] | several | - | - | -
ALAASPabcpp: L-alanyl-L-aspartate transport via ABC system, periplasmatic | L-alanyl-L-aspartate [periplasm] + ATP [cytosol] + H2O [cytosol] -> ADP [cytosol] + L-alanyl-L-aspartate [cytosol] + H+ [cytosol] + phosphate [cytosol] | several | - | - | -
ALAGLNtex: L-alanyl-L-glutamine diffusion extracellular to periplasm | L-alanyl-L-glutamine [extracellular space] <-> L-alanyl-L-glutamine [periplasm] | several | - | - | -
ALAGLNabcpp: L-alanyl-L-glutamine transport via ABC system, periplasmatic | L-alanyl-L-glutamine [periplasm] + ATP [cytosol] + H2O [cytosol] -> ADP [cytosol] + L-alanyl-L-glutamine [cytosol] + H+ [cytosol] + phosphate [cytosol] | several | - | - | -
ALAGLUtex: L-alanyl-L-glutamate diffusion extracellular to periplasm | L-alanyl-L-glutamate [extracellular space] <-> L-alanyl-L-glutamate [periplasm] | several | - | - | -
ALAGLUabcpp: L-alanyl-L-glutamate transport via ABC system, periplasmatic | L-alanyl-L-glutamate [periplasm] + ATP [cytosol] + H2O [cytosol] -> ADP [cytosol] + L-alanyl-L-glutamate [cytosol] + H+ [cytosol] + phosphate [cytosol] | several | - | - | -
ALAGLYtex: L-alanylglycine diffusion extracellular to periplasm | L-alanylglycine [extracellular space] <-> L-alanylglycine [periplasm] | several | - | - | -
ALAGLYabcpp: L-alanylglycine transport via ABC system, periplasmatic | L-alanylglycine [periplasm] + ATP [cytosol] + H2O [cytosol] -> ADP [cytosol] + L-alanylglycine [cytosol] + H+ [cytosol] + phosphate [cytosol] | several | - | - | -
ALAHIStex: L-alanyl-L-histidine diffusion extracellular to periplasm | L-alanyl-L-histidine [extracellular space] <-> L-alanyl-L-histidine [periplasm] | several | - | - | -
ALAHISabcpp: L-alanyl-L-histidine transport via ABC system, periplasmatic | L-alanyl-L-histidine [periplasm] + ATP [cytosol] + H2O [cytosol] -> ADP [cytosol] + L-alanyl-L-histidine [cytosol] + H+ [cytosol] + phosphate [cytosol] | several | - | - | -
ALALEUtex: L-alanyl-L-leucine diffusion extracellular to periplasm | L-alanyl-L-leucine [extracellular space] <-> L-alanyl-L-leucine [periplasm] | several | - | - | -
ALALEUabcpp: L-alanyl-L-leucine transport via ABC system, periplasmatic | L-alanyl-L-leucine [periplasm] + ATP [cytosol] + H2O [cytosol] -> ADP [cytosol] + L-alanyl-L-leucine [cytosol] + H+ [cytosol] + phosphate [cytosol] | several | - | - | -
ALATHRtex: L-alanyl-L-threonine diffusion extracellular to periplasm | L-alanyl-L-threonine [extracellular space] <-> L-alanyl-L-threonine [periplasm] | several | - | - | -
ALATHRabcpp: L-alanyl-L-threonine transport via ABC system, periplasmatic | L-alanyl-L-threonine [periplasm] + ATP [cytosol] + H2O [cytosol] -> ADP [cytosol] + L-alanyl-L-threonine [cytosol] + H+ [cytosol] + phosphate [cytosol] | several | - | - | -
ALA_Ltex: L-alanine diffusion extracellular to periplasm | L-alanine [extracellular space] <-> L-alanine [periplasm] | several | - | - | -
ALAt2rpp: L-Alanine Reversible Transport via Proton Symport, periplasmatic | L-alanine [periplasm] + H+ [periplasm] <-> L-alanine [cytosol] + H+ [cytosol] | several | - | - | -
ARBTtex: Arbutin diffusion extracellular to periplasm | Arbutin [extracellular space] <-> Arbutin [periplasm] | several | - | - | -
ARBTptspp: arbutin transport via PEP:Pyr PTS, periplasmatic | Arbutin [periplasm] + Phosphoenolpyruvate [cytosol] -> Arbutin 6-phosphate [cytosol] + Pyruvate [cytosol] | several | - | - | -
ARG_Ltex: L-arginine diffusion extracellular to periplasm | L-arginine [extracellular space] <-> L-arginine [periplasm] | several | - | - | -
r1667pp: Y+Lat2 Utilized Transport, periplasmatic | L-arginine [periplasm] + Ornithine [cytosol] <-> L-arginine [cytosol] + Ornithine [periplasm] | several | - | - | -
ORNtex: Ornithine diffusion extracellular to periplasm | Ornithine [extracellular space] <-> Ornithine [periplasm] | several | - | - | -
ASN_Ltex: L-asparagine diffusion extracellular to periplasm | L-asparagine [extracellular space] <-> L-asparagine [periplasm] | several | - | - | -
ASNt2rpp: L-asparagine reversible transport via proton symport, periplasmatic | L-asparagine [periplasm] + H+ [periplasm] <-> L-asparagine [cytosol] + H+ [cytosol] | several | - | - | -
ASP_Ltex: L-aspartate diffusion extracellular to periplasm | L-aspartate [extracellular space] <-> L-aspartate [periplasm] | several | - | - | -
ASPt2rpp: L-aspartate reversible transport via proton symport, periplasmatic | L-aspartate [periplasm] + H+ [periplasm] <-> L-aspartate [cytosol] + H+ [cytosol] | several | - | - | -
CA2tex: calcium(2+) diffusion extracellular to periplasm | calcium(2+) [extracellular space] <-> calcium(2+) [periplasm] | several | 3.6.3.8 | - | -
CAt4ipp: Calcium transport via proton antiport, irreversible, periplasmatic | calcium(2+) [periplasm] + H+ [cytosol] -> calcium(2+) [cytosol] + H+ [periplasm] | several | - | - | -
CD2abc1pp: cadmium transport out via ABC system, periplasmatic | ATP [cytosol] + Cadmium [cytosol] + H2O [cytosol] -> ADP [cytosol] + Cadmium [periplasm] + H+ [cytosol] + phosphate [cytosol] | several | - | - | -
CD2tex: Cadmium diffusion extracellular to periplasm | Cadmium [extracellular space] <-> Cadmium [periplasm] | several | - | - | -
CGLYtex: L-cysteinylglycine diffusion extracellular to periplasm | L-cysteinylglycine [extracellular space] <-> L-cysteinylglycine [periplasm] | several | - | - | -
CGLYabcpp: L-cysteinylglycine transport via ABC system, periplasmatic | ATP [cytosol] + L-cysteinylglycine [periplasm] + H2O [cytosol] -> ADP [cytosol] + L-cysteinylglycine [cytosol] + H+ [cytosol] + phosphate [cytosol] | several | - | - | -
CHOLtex: Choline diffusion extracellular to periplasm | Choline [extracellular space] <-> Choline [periplasm] | several | - | - | -
CHLt2rpp: choline transport via proton symport, reversible, periplasmatic | Choline [periplasm] + H+ [periplasm] <-> Choline [cytosol] + H+ [cytosol] | several | - | - | -
CITtex: Citrate diffusion extracellular to periplasm | Citrate [extracellular space] <-> Citrate [periplasm] | several | - | - | -
FEDCabcpp: iron (III) dicitrate transport via ABC system, periplasmatic | ATP [cytosol] + 2 Citrate [periplasm] + Fe3+ [periplasm] + H2O [cytosol] -> ADP [cytosol] + 2 Citrate [cytosol] + Fe3+ [cytosol] + H+ [cytosol] + phosphate [cytosol] | several | - | - | -
CLtex: Chloride diffusion extracellular to periplasm | Chloride [extracellular space] <-> Chloride [periplasm] | several | - | - | -
r2137pp: Major Facilitator(MFS) TCDB:2.A.1.14.6, periplasmatic | Chloride [periplasm] <-> Chloride [cytosol] | several | - | - | -
CO2tex: carbon dioxide diffusion extracellular to periplasm | CO2 [extracellular space] <-> CO2 [periplasm] | several | - | - | -
CO2tpp: CO2 Transporter via Diffusion, periplasmatic | CO2 [periplasm] <-> CO2 [cytosol] | several | - | - | -
COBALT2tex: Co2+ diffusion extracellular to periplasm | Co2+ [extracellular space] <-> Co2+ [periplasm] | several | - | - | -
COBALTt5pp: cobalt transport in/out via permease (no H+), periplasmatic | Co2+ [cytosol] <-> Co2+ [periplasm] | several | - | - | -
CSNtex: cytosine diffusion extracellular to periplasm | cytosine [extracellular space] <-> cytosine [periplasm] | several | - | - | -
CSNt2pp: cytosine transport in via proton symport, periplasmatic | cytosine [periplasm] + H+ [periplasm] -> cytosine [cytosol] + H+ [cytosol] | several | - | - | -
CU2tex: Cu2+ diffusion extracellular to periplasm | Cu2+ [extracellular space] <-> Cu2+ [periplasm] | several | - | - | -
Cuabcpp: Copper transport via ABC system, periplasmatic | ATP [cytosol] + Cu2+ [periplasm] + H2O [cytosol] -> ADP [cytosol] + Cu2+ [cytosol] + H+ [cytosol] + phosphate [cytosol] | several | - | - | -
Cut1pp: Copper export via ATPase, periplasmatic | ATP [cytosol] + Cu2+ [cytosol] + H2O [cytosol] -> ADP [cytosol] + Cu2+ [periplasm] + H+ [cytosol] + phosphate [cytosol] | several | - | - | -
CYS_Ltex: L-cysteine diffusion extracellular to periplasm | L-cysteine [extracellular space] <-> L-cysteine [periplasm] | several | - | - | -
CYSt2rpp: L-cysteine reversible transport via proton symport, periplasmatic | L-cysteine [periplasm] + H+ [periplasm] <-> L-cysteine [cytosol] + H+ [cytosol] | several | - | - | -
DFDCYTDtex: Gemcitabine diffusion extracellular to periplasm | Gemcitabine [extracellular space] <-> Gemcitabine [periplasm] | several | - | - | -
DFDCYTDDepp: Cytidine Deaminase (Gemcitabine), periplasmatic | Gemcitabine + H2O + H+ -> 2,2-Difluorodeoxyuridine + Ammonium | periplasm | - | - | -
DFDURItex: 2,2-Difluorodeoxyuridine diffusion extracellular to periplasm | 2,2-Difluorodeoxyuridine [extracellular space] <-> 2,2-Difluorodeoxyuridine [periplasm] | several | - | - | -
DMSOtex: Dimethyl sulfoxide diffusion extracellular to periplasm | Dimethyl sulfoxide [extracellular space] <-> Dimethyl sulfoxide [periplasm] | several | - | - | -
DMStex: Dimethyl sulfide diffusion extracellular to periplasm | Dimethyl sulfide [extracellular space] <-> Dimethyl sulfide [periplasm] | several | - | - | -
DOPAt2pp: Dopamine transport out via proton symport, periplasmatic | Dopamine [cytosol] + H+ [cytosol] -> Dopamine [periplasm] + H+ [periplasm] | several | - | - | -
DOPAtex: Dopamine diffusion extracellular to periplasm | Dopamine [extracellular space] <-> Dopamine [periplasm] | several | - | - | -
DRIBtex: 2-deoxy-D-ribose diffusion extracellular to periplasm | 2-deoxy-D-ribose [extracellular space] <-> 2-deoxy-D-ribose [periplasm] | several | - | - | -
DRIBabcpp: Deoxyribose transport via ABC system, periplasmatic | ATP [cytosol] + 2-deoxy-D-ribose [periplasm] + H2O [cytosol] -> ADP [cytosol] + 2-deoxy-D-ribose [cytosol] + H+ [cytosol] + phosphate [cytosol] | several | - | - | -
ETOHtex: ethanol diffusion extracellular to periplasm | Ethanol [extracellular space] <-> Ethanol [periplasm] | several | - | - | -
ETOHt2rpp: ethanol reversible transport via proton symport, periplasmatic | Ethanol [periplasm] + H+ [periplasm] <-> Ethanol [cytosol] + H+ [cytosol] | several | - | - | -
FCSNtex: 5-Fluorocytosine diffusion extracellular to periplasm | 5-Fluorocytosine [extracellular space] <-> 5-Fluorocytosine [periplasm] | several | - | - | -
FCSNtpp: 5-fluorocytosine transport via Faciliated Diffusion, periplasmatic | 5-Fluorocytosine [periplasm] <-> 5-Fluorocytosine [cytosol] | several | - | - | -
FE3tex: Fe3+ diffusion extracellular to periplasm | Fe3+ [extracellular space] <-> Fe3+ [periplasm] | several | - | - | -
FE3abcpp: iron (III) transport via ABC system, periplasmatic | ATP [cytosol] + Fe3+ [periplasm] + H2O [cytosol] -> ADP [cytosol] + Fe3+ [cytosol] + H+ [cytosol] + phosphate [cytosol] | several | 3.6.3.30 | - | -
FE3t4pp: iron III transport, periplasmatic | Fe3+ [periplasm] -> Fe3+ [cytosol] | several | - | - | -
FORtex: Formate diffusion extracellular to periplasm | Formate [extracellular space] <-> Formate [periplasm] | several | - | - | -
FORt2rpp: formate transport in via proton symport, periplasmatic | Formate [periplasm] + H+ [periplasm] <-> Formate [cytosol] + H+ [cytosol] | several | - | - | -
FRUtex: D-Fructose diffusion extracellular to periplasm | D-Fructose [extracellular space] <-> D-Fructose [periplasm] | several | - | - | -
FRUptspp: D-fructose transport via PEP:Pyr PTS, periplasmatic | D-Fructose [periplasm] + Phosphoenolpyruvate [cytosol] -> D-Fructose 1-phosphate [cytosol] + Pyruvate [cytosol] | several | - | - | -
GALTtex: galactitol diffusion extracellular to periplasm | galactitol [extracellular space] <-> galactitol [periplasm] | several | - | - | -
GALTptspp: Galactitol transport via PEP:Pyr PTS, periplasmatic | galactitol [periplasm] + Phosphoenolpyruvate [cytosol] -> Galactitol 1-phosphate [cytosol] + Pyruvate [cytosol] | several | - | - | -
GALtex: D-Galactose diffusion extracellular to periplasm | D-Galactose [extracellular space] <-> D-Galactose [periplasm] | several | - | - | -
GALabcpp: D-galactose transport via ABC system, periplasmatic | ATP [cytosol] + D-Galactose [periplasm] + H2O [cytosol] -> ADP [cytosol] + D-Galactose [cytosol] + H+ [cytosol] + phosphate [cytosol] | several | 3.6.3.17 | - | -
GALt1rpp: Galactose Transport (Uniport), periplasmatic | D-Galactose [periplasm] <-> D-Galactose [cytosol] | several | - | - | -
GAMtex: D-Glucosamine diffusion extracellular to periplasm | D-Glucosamine [extracellular space] <-> D-Glucosamine [periplasm] | several | - | - | -
GAMptspp: D-glucosamine transport via PEP:Pyr PTS, periplasmatic | D-Glucosamine [periplasm] + Phosphoenolpyruvate [cytosol] -> D-Glucosamine 6-phosphate [cytosol] + Pyruvate [cytosol] | several | - | - | -
GCALDtex: glycolaldehyde diffusion extracellular to periplasm | glycolaldehyde [extracellular space] <-> glycolaldehyde [periplasm] | several | - | - | -
GCALDtpp: Glycoaldehydye reversible transport, periplasmatic | glycolaldehyde [periplasm] <-> glycolaldehyde [cytosol] | several | - | - | -
GLC_Dtex: D-glucose diffusion extracellular to periplasm | D-glucose [extracellular space] <-> D-glucose [periplasm] | several | - | - | -
GLCabcpp: D-glucose transport via ABC system, periplasmatic | ATP [cytosol] + D-glucose [periplasm] + H2O [cytosol] -> ADP [cytosol] + D-glucose [cytosol] + H+ [cytosol] + phosphate [cytosol] | several | 3.6.3.17 | - | -
GLCptspp: D-glucose transport via PEP:Pyr PTS, periplasmatic | D-glucose [periplasm] + Phosphoenolpyruvate [cytosol] -> D-Glucose 6-phosphate [cytosol] + Pyruvate [cytosol] | several | - | - | -
GLN_Ltex: L-glutamine diffusion extracellular to periplasm | L-glutamine [extracellular space] <-> L-glutamine [periplasm] | several | - | - | -
GLU_Ltex: L-glutamate diffusion extracellular to periplasm | L-glutamate [extracellular space] <-> L-glutamate [periplasm] | several | - | - | -
GLUt4rpp: Na+/glutamate symport (reversible), periplasmatic | L-glutamate [periplasm] + Sodium [periplasm] <-> L-glutamate [cytosol] + Sodium [cytosol] | several | - | - | -
GLYASNtex: Glycyl-L-asparagine diffusion extracellular to periplasm | Glycyl-L-asparagine [extracellular space] <-> Glycyl-L-asparagine [periplasm] | several | - | - | -
GLYASNabcpp: Glycyl-L-asparagine transport via ABC system, periplasmatic | ATP [cytosol] + Glycyl-L-asparagine [periplasm] + H2O [cytosol] -> ADP [cytosol] + Glycyl-L-asparagine [cytosol] + H+ [cytosol] + phosphate [cytosol] | several | - | - | -
GLYASPtex: Glycyl-L-aspartate diffusion extracellular to periplasm | Glycyl-L-aspartate [extracellular space] <-> Glycyl-L-aspartate [periplasm] | several | - | - | -
GLYASPabcpp: Glycyl-L-aspartate transport via ABC system, periplasmatic | ATP [cytosol] + Glycyl-L-aspartate [periplasm] + H2O [cytosol] -> ADP [cytosol] + Glycyl-L-aspartate [cytosol] + H+ [cytosol] + phosphate [cytosol] | several | - | - | -
GLYC3Ptex: Glycerol 3-phosphate diffusion extracellular to periplasm | Glycerol 3-phosphate [extracellular space] <-> Glycerol 3-phosphate [periplasm] | several | - | - | -
GLYC3Ptpp: glycerol-3-phosphate transport in via proton symport, periplasmatic | Glycerol 3-phosphate [periplasm] + H+ [periplasm] <-> Glycerol 3-phosphate [cytosol] + H+ [cytosol] | several | - | - | -
GLYCYStex: Gly-Cys diffusion extracellular to periplasm | Gly-Cys [extracellular space] <-> Gly-Cys [periplasm] | several | - | - | -
GLYCYSabcpp: Gly-Cys ABC transporter, periplasmatic | ATP [cytosol] + Gly-Cys [periplasm] + H2O [cytosol] -> ADP [cytosol] + Gly-Cys [cytosol] + H+ [cytosol] + phosphate [cytosol] | several | - | - | -
GLYCtex: Glycerol diffusion extracellular to periplasm | Glycerol [extracellular space] <-> Glycerol [periplasm] | several | - | - | -
GLYCtpp: Glycerol Transport via Channel, periplasmatic | Glycerol [cytosol] <-> Glycerol [periplasm] | several | - | - | -
GLYGLNtex: Glycyl-L-glutamine diffusion extracellular to periplasm | Glycyl-L-glutamine [extracellular space] <-> Glycyl-L-glutamine [periplasm] | several | - | - | -
GLYGLNabcpp: Glycyl-L-glutamine transport via ABC system, periplasmatic | ATP [cytosol] + Glycyl-L-glutamine [periplasm] + H2O [cytosol] -> ADP [cytosol] + Glycyl-L-glutamine [cytosol] + H+ [cytosol] + phosphate [cytosol] | several | - | - | -
GLYGLUtex: Glycyl-L-glutamate diffusion extracellular to periplasm | Glycyl-L-glutamate [extracellular space] <-> Glycyl-L-glutamate [periplasm] | several | - | - | -
GLYGLUabcpp: Glycyl-L-glutamate transport via ABC system, periplasmatic | ATP [cytosol] + Glycyl-L-glutamate [periplasm] + H2O [cytosol] -> ADP [cytosol] + Glycyl-L-glutamate [cytosol] + H+ [cytosol] + phosphate [cytosol] | several | - | - | -
GLYLEUtex: Glycylleucine diffusion extracellular to periplasm | Glycylleucine [extracellular space] <-> Glycylleucine [periplasm] | several | - | - | -
GLYLEUPEPT1tcpp: Transport of Glycylleucine by the Apical Pept1 Amino Acid Transporters, periplasmatic | Glycylleucine [periplasm] + H+ [periplasm] -> Glycylleucine [cytosol] + H+ [cytosol] | several | - | - | -
GLYMETtex: Glycyl-L-methionine diffusion extracellular to periplasm | Glycyl-L-methionine [extracellular space] <-> Glycyl-L-methionine [periplasm] | several | - | - | -
GLYMETabcpp: Glycyl-L-methionine transport via ABC system, periplasmatic | ATP [cytosol] + Glycyl-L-methionine [periplasm] + H2O [cytosol] -> ADP [cytosol] + Glycyl-L-methionine [cytosol] + H+ [cytosol] + phosphate [cytosol] | several | - | - | -
GLYPHEtex: Glycylphenylalanine diffusion extracellular to periplasm | Glycylphenylalanine [extracellular space] <-> Glycylphenylalanine [periplasm] | several | - | - | -
GLYPHEabcpp: Glycyl-L-phenylalanine transport via ABC system, periplasmatic | ATP [cytosol] + Glycylphenylalanine [periplasm] + H2O [cytosol] -> ADP [cytosol] + Glycylphenylalanine [cytosol] + H+ [cytosol] + phosphate [cytosol] | several | - | - | -
GLYPROtex: Glycylproline diffusion extracellular to periplasm | Glycylproline [extracellular space] <-> Glycylproline [periplasm] | several | - | - | -
GLYPROabcpp: Glycyl-L-proline transport via ABC system, periplasmatic | ATP [cytosol] + Glycylproline [periplasm] + H2O [cytosol] -> ADP [cytosol] + Glycylproline [cytosol] + H+ [cytosol] + phosphate [cytosol] | several | - | - | -
GLYTYRtex: Glycyl-L-tyrosine diffusion extracellular to periplasm | Glycyl-L-tyrosine [extracellular space] <-> Glycyl-L-tyrosine [periplasm] | several | - | - | -
GLYTYRabcpp: Glycyl-L-tyrosine transport via ABC system, periplasmatic | ATP [cytosol] + Glycyl-L-tyrosine [periplasm] + H2O [cytosol] -> ADP [cytosol] + Glycyl-L-tyrosine [cytosol] + H+ [cytosol] + phosphate [cytosol] | several | - | - | -
GLYtex: Glycine diffusion extracellular to periplasm | Glycine [extracellular space] <-> Glycine [periplasm] | several | - | - | -
GUAtex: Guanine diffusion extracellular to periplasm | Guanine [extracellular space] <-> Guanine [periplasm] | several | - | - | -
GUAt2pp: guanine transport in via proton symport, periplasmatic | Guanine [periplasm] + H+ [periplasm] -> Guanine [cytosol] + H+ [cytosol] | several | - | - | -
H2Otex: Water diffusion extracellular to periplasm | H2O [extracellular space] <-> H2O [periplasm] | several | - | - | -
H2Otpp: H2O Transport via Diffusion, periplasmatic | H2O [periplasm] <-> H2O [cytosol] | several | - | - | -
H2Stex: Hydrogen sulfide diffusion extracellular to periplasm | Hydrogen sulfide [extracellular space] <-> Hydrogen sulfide [periplasm] | several | - | - | -
HDCAtex: Hexadecanoate (n-C16:0) diffusion extracellular to periplasm | Hexadecanoate (n-C16:0) [extracellular space] <-> Hexadecanoate (n-C16:0) [periplasm] | several | - | - | -
HDCAt2pp: Hexadecanoate transport via proton symport, periplasmatic | H+ [periplasm] + Hexadecanoate (n-C16:0) [periplasm] -> H+ [cytosol] + Hexadecanoate (n-C16:0) [cytosol] | several | - | - | -
HG2abcpp: Mercury (Hg+2) ABC transporter, periplasmatic | ATP [cytosol] + H2O [cytosol] + Hg2+ [cytosol] -> ADP [cytosol] + H+ [cytosol] + Hg2+ [periplasm] + phosphate [cytosol] | several | - | - | -
HG2tex: Hg2+ diffusion extracellular to periplasm | Hg2+ [extracellular space] <-> Hg2+ [periplasm] | several | - | - | -
HIS_Ltex: L-histidine diffusion extracellular to periplasm | L-histidine [extracellular space] <-> L-histidine [periplasm] | several | - | - | -
HISt2rpp: L-histidine reversible transport via proton symport, periplasmatic | H+ [periplasm] + L-histidine [periplasm] <-> H+ [cytosol] + L-histidine [cytosol] | several | - | - | -